# Benzoate degradation - Pseudomonas sp. MPC6
KEGG pathway psmp00362
Organism: Pseudomonas sp. MPC6
The steps and any description are KEGG's general ones. This genome's genes are matched to them by orthology.
Only part of this genome's gene assignments is listed here.
Class: Metabolism > Xenobiotics biodegradation and metabolism

[Catechol ortho-cleavage, catechol => 3-oxoadipate (module M00568, partly present)]
1. Catechol => cis,cis-Muconate. Catechol + Oxygen <=> cis,cis-Muconate (R00817, EC 1.13.11.1). Catalysed by catechol 1,2-dioxygenase: catA (ELQ88_21310).
2. cis,cis-Muconate <=> (S)-5-Oxo-2,5-dihydrofuran-2-acetate. Reaction R06989.
3. (S)-5-Oxo-2,5-dihydrofuran-2-acetate <=> 2-Oxo-2,3-dihydrofuran-5-acetate. Reaction R06990.
4. 2-Oxo-2,3-dihydrofuran-5-acetate => 3-Oxoadipate. 2-Oxo-2,3-dihydrofuran-5-acetate + H2O <=> 3-Oxoadipate (R02991, EC 3.1.1.24). Catalysed by 3-oxoadipate enol-lactonase: pcaD (ELQ88_08585).

[Further reactions]
* Cyclohexane-1-carboxylate => trans-4-Hydroxycyclohexanecarboxylate. Cyclohexane-1-carboxylate + 2 Reduced ferredoxin + Oxygen + 2 H+ <=> trans-4-Hydroxycyclohexanecarboxylate + 2 Oxidized ferredoxin + H2O (R13327, EC 1.14.15.40). Catalysed by ferredoxin, 2Fe-2S: fdx (ELQ88_28755).
* 4-Hydroxybenzoyl-CoA => 4-Hydroxybenzoate. 4-Hydroxybenzoyl-CoA + H2O <=> 4-Hydroxybenzoate + CoA (R01301, EC 3.1.2.23). Catalysed by 4-hydroxybenzoyl-CoA thioesterase: ybgC (ELQ88_27720).
* Benzoate => (1R,6S)-1,6-Dihydroxycyclohexa-2,4-diene-1-carboxylate. Benzoate + NADH + H+ + Oxygen <=> (1R,6S)-1,6-Dihydroxycyclohexa-2,4-diene-1-carboxylate + NAD+ (R05621, EC 1.14.12.10). Catalysed by benzoate/toluate 1,2-dioxygenase subunit beta: benB (ELQ88_21295).
* Benzoate => (1R,6S)-1,6-Dihydroxycyclohexa-2,4-diene-1-carboxylate. Benzoate + NADPH + H+ + Oxygen <=> (1R,6S)-1,6-Dihydroxycyclohexa-2,4-diene-1-carboxylate + NADP+ (R05622, EC 1.14.12.10). Catalysed by benzoate/toluate 1,2-dioxygenase subunit beta: benB.
